One subsystem of KBase model GCF_001051995.2, a genome-scale metabolic model of Thauera humireducens: 18 reactions and 11 genes.
The model file names no subsystems; reactions are grouped by the subsystem or pathway that their identifiers have in BiGG, VMH, KEGG or MetaCyc, so a group may be only a fragment of its pathway.

- H2O + Phosphoenolpyruvate + D-Arabinose5-phosphate => Phosphate + 3-Deoxy-D-manno-octulosonate8-phosphate in the cytosol. phosphoenolpyruvate:D-arabinose-5-phosphate C-(1-carboxyvinyl)transferase (phosphate-hydrolysing, 2-carboxy-2-oxoethyl-forming) (EC 2.5.1.55, 4.1.2.16), encoded by AC731_RS07515.
- H2O + 3-Deoxy-D-manno-octulosonate8-phosphate => Phosphate + KDO in the cytosol. 3-Deoxy-D-manno-octulosonate-8-phosphate 8-phosphohydrolase (EC 3.1.3.45), no gene assigned.
- CTP + KDO => PPi + H+ + CMP-KDO in the cytosol. CTP:3-deoxy-D-manno-octulosonate cytidylyltransferase (EC 2.7.7.38), encoded by AC731_RS07660.
- CMP-KDO + KDO-lipid IV(A) <=> CMP + H+ + kdo2-lipid iva in the cytosol. CMP-3-deoxy-D-manno-oct-2-ulosonate:(KDO)-lipid IVA 3-deoxy-D-manno-oct-2-ulosonate transferase (EC 2.4.99.13), encoded by AC731_RS10910.
- kdo2-lipid iva + Dodecanoyl-ACP => Lauroyl-KDO2-lipid IV(A) + ACP in the cytosol. Endotoxin Synthesis (lauroyl transferase) (EC 2.3.1.-, 2.3.1.241), encoded by AC731_RS13395 and AC731_RS13400.
- Lauroyl-KDO2-lipid IV(A) + Myristoyl-ACP => kdo2-lipid a + ACP in the cytosol. Endotoxin Synthesis (myristoyl transferase) (EC 2.3.1.-), no gene assigned.
- CMP-KDO + Lipid IV(A) <=> CMP + H+ + KDO-lipid IV(A) in the cytosol. CMP-3-deoxy-D-manno-oct-2-ulosonate:lipid IVA 3-deoxy-D-manno-oct-2-ulosonate transferase (EC 2.4.99.12), encoded by AC731_RS10910.
- UDP-N-acetylglucosamine + H+ + HMA => UDP-3-O-(beta-hydroxymyristoyl)-N-acetylglucosamine + ACP in the cytosol. (R)-3-Hydroxytetradecanoly-[acyl-carrier-protein]:UDP-N-acetyl-glucosamine 3-O-(3-hydroxytetradecanoyl)transferase (EC 2.3.1.129), encoded by AC731_RS05045.
- H2O + UDP-3-O-(beta-hydroxymyristoyl)-N-acetylglucosamine <=> Acetate + UDP-3-O-(beta-hydroxymyristoyl)-D-glucosamine in the cytosol. UDP-3-O-[(3R)-3-hydroxymyristoyl]-N-acetylglucosamine amidohydrolase (EC 3.5.1.108), encoded by AC731_RS18565.
- UDP-3-O-(beta-hydroxymyristoyl)-D-glucosamine + HMA => UDP-2,3-bis(3-hydroxytetradecanoyl)glucosamine + ACP in the cytosol. (3R)-3-hydroxymyristoyl-[acyl-carrier protein]:UDP-3-O-[(3R)-3-hydroxymyristoyl]-alpha-D-glucosamine N-acetyltransferase (EC 2.3.1.191), encoded by AC731_RS05055.
- UDP-2,3-bis(3-hydroxytetradecanoyl)glucosamine + Lipid X <=> UDP + Lipid A disaccharide in the cytosol. UDP-2,3-bis(3-hydroxytetradecanoyl)glucosamine:2,3-bis-(3-hydroxytetradecanoyl)-alpha-D-glucosaminyl-1-phosphate 2,3-bis(3-hydroxytetradecanoyl)-glucosaminyltransferase (EC 2.4.1.182), encoded by AC731_RS05040.
- ATP + Lipid A disaccharide <=> ADP + H+ + Lipid IV(A) in the cytosol. ATP:2,3,2',3'-tetrakis(3-hydroxytetradecanoyl)-D-glucosaminyl-beta-D-1,6-glucosaminyl-alpha-phosphate 4-O'-phosphotransferase (EC 2.7.1.130), encoded by AC731_RS07670.
- H2O + UDP-2,3-bis(3-hydroxytetradecanoyl)glucosamine => 2 H+ + UMP + Lipid X in the cytosol. UDP-2,3-bis[(3R)-3-hydroxymyristoyl]-alpha-D-glucosamine 2,3-bis[(3R)-3-hydroxymyristoyl]-beta-D-glucosaminyl 1-phosphate phosphohydrolase (EC 3.6.1.54), encoded by AC731_RS00790.
- Sedoheptulose7-phosphate => D-Glycero-D-manno-heptose7-phosphate in the cytosol. D-glycero-beta-D-manno-heptose-7-phosphate aldose-ketose-isomerase (EC 5.3.1.28), no gene assigned.
- ATP + D-Glycero-D-manno-heptose7-phosphate => ADP + H+ + D-Glycero-D-manno-heptose1-7-bisphosphate in the cytosol. ATP:D-glycero-beta-D-manno-heptose 7-phosphate 1-phosphotransferase (EC 2.7.1.167), no gene assigned.
- H2O + D-Glycero-D-manno-heptose1-7-bisphosphate => Phosphate + D-Glycero-D-manno-heptose1-phosphate in the cytosol. D-glycero-beta-D-manno-heptose 1,7-bisphosphate 7-phosphohydrolase (EC 3.1.3.82), no gene assigned.
- ATP + D-Glycero-D-manno-heptose1-phosphate => PPi + ADP-D-glycero-D-manno-heptose in the cytosol. ATP:D-glycero-beta-D-manno-heptose 1-phosphate adenylyltransferase (EC 2.7.7.70), no gene assigned.
- ADP-D-glycero-D-manno-heptose => ADP-L-glycero-D-manno-heptose in the cytosol. ADP-D-glycero-D-manno-heptose 6-epimerase (EC 5.1.3.20), no gene assigned.

Subsystem: Lipopolysaccharide biosynthesis